Path2Models BMID000000141963: Phenylalanine metabolism
Organism: Aciduliprofundum boonei (strain DSM 19572 / T469)
5 reactions and 3 genes.
The model assigns no subsystems; reactions are grouped by the KEGG pathway of their KEGG reaction, so a group may be only a fragment of its pathway. Arrows are two-way because the pipeline did not curate directions.

1. L-Phenylalanine:2-oxoglutarate aminotransferase, EC 2.6.1.1, 2.6.1.24, 2.6.1.42, 2.6.1.5, 2.6.1.57, 2.6.1.58, 2.6.1.60, 2.6.1.7, 2.6.1.9
   2-oxoglutarate + L-phenylalanine ⇌ keto-phenylpyruvate + L-glutamate  (intracellular)
   Genes: ABOO_RS02150 [Aboo_0426] or ABOO_RS02940 [Aboo_0585]

2. L-phenylalanine:NAD+ oxidoreductase (deaminating), EC 1.4.1.20, 1.4.1.9
   H2O + NAD(+) + L-phenylalanine ⇌ H(+) + NADH(2-) + NH4(+) + keto-phenylpyruvate  (intracellular)
   Genes: ABOO_RS02150 [Aboo_0426] or ABOO_RS02940 [Aboo_0585]

3. L-Phenylalanine:oxygen oxidoreductase (deaminating), EC 1.4.3.2
   H2O + dioxygen + L-phenylalanine ⇌ NH4(+) + keto-phenylpyruvate + hydrogen peroxide  (intracellular)
   Genes: ABOO_RS02150 [Aboo_0426] or ABOO_RS02940 [Aboo_0585]

4. L-phenylalanine:pyruvate aminotransferase, EC 2.6.1.58
   pyruvate + L-phenylalanine ⇌ keto-phenylpyruvate + L-alanine zwitterion  (intracellular)
   Genes: ABOO_RS02150 [Aboo_0426] or ABOO_RS02940 [Aboo_0585]

5. N-Benzoylglycine amidohydrolase, EC 3.5.1.32
   benzoate + glycine ⇌ N-benzoylglycine + H2O  (intracellular)
   Genes: MetaCyc_GJNL_23_MONOMER

Genes: ABOO_RS02150, ABOO_RS02940, MetaCyc_GJNL_23_MONOMER